One subsystem of The Consensus Genome-Scale Metabolic Model of Yeast (hongzhonglu/digital_cell_course), a genome-scale metabolic model of Saccharomyces cerevisiae S288C: 7 reactions and 3 genes.

1. arabinose reductase, EC 1.1.1.-, 1.1.1.21
   H+ + L-arabinose + NADPH => L-arabinitol + NADP(+)  (cytoplasm)
   Genes: GRE3 [YHR104W]
   KEGG R01759; MetaNetX MNXR107158

2. L-arabinitol:NAD+ 4-oxidoreductase (L-xylulose-forming), EC 1.1.1.12
   L-arabinitol + NAD => H+ + NADH + L-xylulose  (cytoplasm)
   KEGG R01903; MetaNetX MNXR137988
   Note: added after the Biolog update (PR #149); rhea:16381;D-arabinose_C Source | MetaNetX ID curated (PR #220)

3. Xylitol:NADP+ 4-oxidoreductase (L-xylulose-forming), EC 1.1.1.10
   H+ + NADPH + L-xylulose <=> NADP(+) + xylitol  (cytoplasm)
   KEGG R01904; MetaNetX MNXR105265
   Note: added after the Biolog update (PR #149); rhea:17025;D-arabinose_C Source

4. xylitol dehydrogenase (D-xyulose-forming), EC 1.1.1.9
   NAD + xylitol => D-xylulose + H+ + NADH  (cytoplasm)
   Genes: XYL2 [YLR070C]
   KEGG R01896; MetaNetX MNXR105262

5. xylulokinase, EC 2.7.1.17
   ATP + D-xylulose => ADP + D-xylulose 5-phosphate + H+  (cytoplasm)
   Genes: XKS1 [YGR194C]
   KEGG R01639; MetaNetX MNXR105255

6. xylose reductase, EC 1.1.1.-, 1.1.1.21
   D-xylose + H+ + NADPH => NADP(+) + xylitol  (cytoplasm)
   Genes: GRE3 [YHR104W]
   KEGG R01431; MetaNetX MNXR105261

7. D-arabinitol:NAT 4-oxidoreductase, EC 1.1.1.11
   NAD + D-arabinitol => D-xylulose + H+ + NADH  (cytoplasm)
   KEGG R05604; MetaNetX MNXR95188
   Note: added after the Biolog update (PR #149); rhea:17921;D-arabinose_C Source

Genes: GRE3, XYL2, XKS1

Subsystem: Pentose and glucuronate interconversions